Chloroalkane and chloroalkene degradation in Lactobacillus iners
Subsystem of Lactobacillus iners UPII 60-B (Tjmoutinho/Lactobacillus), a genome-scale metabolic model of Lactobacillus iners. It holds 3 reactions and 2 genes.
The model file names no subsystems; reactions are grouped by the subsystem or pathway that their identifiers have in BiGG, VMH, KEGG or MetaCyc, so a group may be only a fragment of its pathway.

- NAD + trans-3-Chloro-2-propene-1-ol <-> NADH + H+ + 3-Chloroallyl aldehyde in the cytosol. trans-3-Chloro-2-propene-1-ol:NAD+ oxidoreductase (EC 1.1.1.1), encoded by 928328_._3_._peg_._267.
- NAD + cis-3-Chloro-2-propene-1-ol <-> NADH + H+ + cis-3-Chloroallyl aldehyde in the cytosol. cis-3-Chloro-2-propene-1-ol:NAD+ oxidoreductase (EC 1.1.1.1), encoded by 928328_._3_._peg_._267.
- H2O + Dichloromethane <-> Formaldehyde + 2 H+ + 2 Cl- in the cytosol. dichloromethane chloride-lyase (adding H2O; chloride-hydrolysing; formaldehyde-forming) (EC 4.5.1.3), encoded by 928328_._3_._peg_._602.

Genes: 928328_._3_._peg_._267, 928328_._3_._peg_._602